Thiamine metabolism - Streptococcus pneumoniae SPN994038 (serotype 3)
KEGG pathway spnm00730
Organism: Streptococcus pneumoniae SPN994038 (serotype 3) (Prokaryotes > Bacteria > Bacilli > Streptococcus)
Projected from a reference pathway through KEGG orthologs, so not all of it need apply to this organism.
Class: Metabolism > Metabolism of cofactors and vitamins

Thiamine salvage pathway, HMP/HET => TMP (module M00899, complete in this genome)
1. 5-(2-Hydroxyethyl)-4-methylthiazole => 4-Methyl-5-(2-phosphooxyethyl)thiazole. ATP + 5-(2-Hydroxyethyl)-4-methylthiazole <=> ADP + 4-Methyl-5-(2-phosphooxyethyl)thiazole (R04448, EC 2.7.1.50). Catalysed by hydroxyethylthiazole kinase: thiM (SPN994038_06390), SPN994038_06460.
2. New starting compound: 4-Amino-5-hydroxymethyl-2-methylpyrimidine => 4-Amino-2-methyl-5-(phosphooxymethyl)pyrimidine. ATP + 4-Amino-5-hydroxymethyl-2-methylpyrimidine <=> ADP + 4-Amino-2-methyl-5-(phosphooxymethyl)pyrimidine (R03471, EC 2.7.1.49). Catalysed by hydroxymethylpyrimidine/phosphomethylpyrimidine kinase: thiD (SPN994038_06480).
3. 4-Amino-2-methyl-5-(phosphooxymethyl)pyrimidine => 4-Amino-5-hydroxymethyl-2-methylpyrimidine diphosphate. ATP + 4-Amino-2-methyl-5-(phosphooxymethyl)pyrimidine <=> ADP + 4-Amino-5-hydroxymethyl-2-methylpyrimidine diphosphate (R04509, EC 2.7.4.7). Catalysed by hydroxymethylpyrimidine/phosphomethylpyrimidine kinase: thiD.
4. 4-Amino-5-hydroxymethyl-2-methylpyrimidine diphosphate + 4-Methyl-5-(2-phosphooxyethyl)thiazole => Thiamin monophosphate. 4-Amino-5-hydroxymethyl-2-methylpyrimidine diphosphate + 4-Methyl-5-(2-phosphooxyethyl)thiazole <=> Diphosphate + Thiamin monophosphate (R03223, EC 2.5.1.3). Catalysed by thiamine-phosphate pyrophosphorylase: thiE (SPN994038_06400), thiE (SPN994038_06470).

Further reactions
* Adenylyl-[sulfur-carrier protein] => Thiocarboxy-[sulfur-carrier protein]. [Enzyme]-S-sulfanylcysteine + Adenylyl-[sulfur-carrier protein] + Reduced acceptor <=> AMP + Thiocarboxy-[sulfur-carrier protein] + [Enzyme]-cysteine + Acceptor (R07461, EC 2.8.1.4). Catalysed by tRNA uracil 4-sulfurtransferase: thiI (SPN994038_07790).
* 4-Amino-5-hydroxymethyl-2-methylpyrimidine diphosphate + 2-(2-Carboxy-4-methylthiazol-5-yl)ethyl phosphate => Thiamin monophosphate. 4-Amino-5-hydroxymethyl-2-methylpyrimidine diphosphate + 2-(2-Carboxy-4-methylthiazol-5-yl)ethyl phosphate <=> Thiamin monophosphate + Diphosphate + CO2 (R10712, EC 2.5.1.3). Catalysed by thiamine-phosphate pyrophosphorylase: thiE.
* Thiamin monophosphate => Thiamine. Thiamin monophosphate + H2O <=> Thiamine + Orthophosphate (R02135, EC 3.1.3.100). Catalysed by ribosome biogenesis GTPase / thiamine phosphate phosphatase: engC (SPN994038_17350).
* Thiamine => Thiamin diphosphate. ATP + Thiamine <=> AMP + Thiamin diphosphate (R00619, EC 2.7.6.2). Catalysed by thiamine pyrophosphokinase: thiN (SPN994038_17330).
* Thiamin diphosphate => Thiamin monophosphate. Thiamin diphosphate + H2O <=> Thiamin monophosphate + Orthophosphate (R00615, EC 3.6.1.-). Catalysed by ribosome biogenesis GTPase / thiamine phosphate phosphatase: engC.
* Thiamin diphosphate => Thiamin triphosphate. Thiamin diphosphate + ADP <=> Thiamin triphosphate + AMP (R11319, EC 2.7.4.3). Catalysed by adenylate kinase: adk (SPN994038_02470).
* Thiamine => 4-Amino-5-hydroxymethyl-2-methylpyrimidine + 5-(2-Hydroxyethyl)-4-methylthiazole. Thiamine + H2O <=> 4-Amino-5-hydroxymethyl-2-methylpyrimidine + 5-(2-Hydroxyethyl)-4-methylthiazole + H+ (R02133, EC 3.5.99.2). Catalysed by thiaminase (transcriptional activator TenA): SPN994038_06380, SPN994038_06440.
* 4-Amino-5-aminomethyl-2-methylpyrimidine => 4-Amino-5-hydroxymethyl-2-methylpyrimidine. 4-Amino-5-aminomethyl-2-methylpyrimidine + H2O <=> 4-Amino-5-hydroxymethyl-2-methylpyrimidine + Ammonia (R09993, EC 3.5.99.2). Catalysed by thiaminase (transcriptional activator TenA): SPN994038_06380, SPN994038_06440.
* [Enzyme]-cysteine + L-Cysteine => [Enzyme]-S-sulfanylcysteine. [Enzyme]-cysteine + L-Cysteine <=> [Enzyme]-S-sulfanylcysteine + L-Alanine (R07460, EC 2.8.1.7). Catalysed by cysteine desulfurase: SPN994038_07780, SPN994038_09920.

Modules complete in this genome
* Thiamine salvage pathway, HMP/HET => TMP (M00899)
